AGORA2 Pseudomonas aeruginosa MSH 10: Vitamin A metabolism
Organism: Pseudomonas aeruginosa MSH 10
7 reactions and 17 genes.
Reactions are grouped by the subsystem they have in other AGORA2 strains.

- beta-carotene + O2 => 2 All-trans-Retinal in the cytoplasm. Beta-Carotene Dioxygenase (EC 1.13.11.63, 1.14.99.36), encoded by L346_RS25225. Rhea 32890; KEGG R00032; MetaNetX MNXR96222.
- H2O + NAD+ + All-trans-Retinal => 2 H+ + NADH + all-trans-retinoate in the cytoplasm. Retinal Dehydrogenase (EC 1.2.1.36), encoded by L346_RS07830 or WP_003161702.1. Rhea 42083; KEGG R02123; MetaNetX MNXR103412.
- NAD+ + All-trans-Retinol <=> H+ + NADH + All-trans-Retinal in the cytoplasm. Retinol Dehydrogenase (All-Trans) (EC 1.1.1.1, 1.1.1.105), encoded by WP_003113628.1 or L346_RS29600 or WP_031633075.1 or L346_RS23270 or WP_003113749.1 or L346_RS30835 or L346_RS18745 or WP_003145457.1 or L346_RS17355 or WP_003120138.1 or L346_RS18145. Rhea 21287; KEGG R02124; MetaNetX MNXR103439.
- All-trans-Retinol <=> 11-cis-retinol in the cytoplasm. Retinol Isomerase (11-Cis) (EC 5.2.1.7), encoded by WP_016264150.1. MetaNetX MNXR104002.
- Palmitoyl-CoA (n-C16:0CoA) + 11-cis-retinol <=> 11-Cis-Retinyl-Palmitate + CoA in the cytoplasm. Long-Chain-Alcohol O-Fatty-Acyltransferase (EC 2.3.1.75, 2.3.1.76, 2.3.1.135), encoded by WP_003114221.1 or L346_RS24830. KEGG R08381.
- Acyl coenzyme A + All-trans-Retinol <=> Retinyl Ester + CoA + H+ in the cytoplasm. Acyl-CoA:retinol O-acyltransferase, encoded by L346_RS24830 or WP_003114221.1.
- 9-cis-Retinal + H2O + NAD+ <=> 9-cis-retinoate + 2 H+ + NADH in the cytoplasm. retinal:NAD+ oxidoreductase, encoded by WP_003161702.1 or L346_RS07830.